Pathway: Ascorbate and aldarate metabolism - Jeotgalibaca sp. MA1X17-3
KEGG pathway jem00053
Organism: Jeotgalibaca sp. MA1X17-3 (Prokaryotes > Bacteria > Bacilli > Jeotgalibaca)
Projected from a reference pathway through KEGG orthologs, so not all of it need apply to this organism.
Class: Metabolism > Carbohydrate metabolism

Reactions
* UDP-glucose => UDP-glucuronate. UDP-glucose + H2O + 2 NAD+ <=> UDP-glucuronate + 2 NADH + 2 H+ (R00286, EC 1.1.1.22). Catalysed by UDPglucose 6-dehydrogenase: LZ578_09750.
* Ascorbate => L-Ascorbate 6-phosphate. Protein N(pi)-phospho-L-histidine + Ascorbate <=> Protein histidine + L-Ascorbate 6-phosphate (R07671, EC 2.7.1.194). Catalysed by ascorbate PTS system EIIB component: LZ578_11945.
